Achromobacter xylosoxidans PCF1_G1388 (cristalzucsd/Achromobacter_xylosoxidans): Alternate Carbon Metabolism
Organism: Achromobacter xylosoxidans
171 reactions and 158 genes.
The model file names no subsystems; reactions are grouped by the subsystem or pathway that their identifiers have in BiGG, VMH, KEGG or MetaCyc, so a group may be only a fragment of its pathway.

reaction | equation | compartment | EC | gene rule | PMID
PPM: Phosphopentomutase | Alpha-D-Ribose 1-phosphate <=> Alpha-D-Ribose 5-phosphate | cytoplasm | 5.4.2.7, 5.4.2.2 | fig|222.277.peg.5689 or fig|222.277.peg.4734 | -
R5PP: Ribose 5-phosphate phosphatase | Alpha-D-Ribose 5-phosphate + H2O => D-Ribose + Phosphate | cytoplasm | - | fig|222.277.peg.701 | -
RBK: Ribokinase | D-Ribose + ATP => Alpha-D-Ribose 5-phosphate + H+ + ADP | cytoplasm | 2.7.1.15 | fig|222.277.peg.3054 | -
A5PISO: Arabinose-5-phosphate isomerase | D-Ribulose 5-phosphate <=> D-Arabinose 5-phosphate | cytoplasm | 5.3.1.13 | fig|222.277.peg.4331 | -
ALDD2y: Aldehyde dehydrogenase (acetaldehyde, NADP) | NADP+ + H2O + Acetaldehyde => Acetate + 2 H+ + NADPH | cytoplasm | 1.2.1.4, 1.2.1.-, 1.2.1.5 | fig|222.277.peg.5806 or fig|222.277.peg.3573 or fig|222.277.peg.4803 or fig|222.277.peg.1047 or fig|222.277.peg.4038 | -
RMI: L-rhamnose isomerase | L-Rhamnose <=> L-Rhamnulose | cytoplasm | 5.3.1.14 | - | -
RMK: Rhamnulokinase | ATP + L-Rhamnulose => H+ + ADP + L-Rhamnulose 1-phosphate | cytoplasm | 2.7.1.5 | - | -
RMPA: Rhamnulose-1-phosphate aldolase | L-Rhamnulose 1-phosphate <=> Dihydroxyacetone phosphate + L-Lactaldehyde | cytoplasm | 4.1.2.19 | fig|222.277.peg.5839 | -
TGBPA: Tagatose-bisphosphate aldolase | D-Tagatose 1,6-biphosphate <=> Dihydroxyacetone phosphate + Glyceraldehyde 3-phosphate | cytoplasm | 4.1.2.40 | fig|222.277.peg.5201 | -
G3PD2: Glycerol-3-phosphate dehydrogenase (NADP) | Glycerol 3-phosphate + NADP+ <=> Dihydroxyacetone phosphate + H+ + NADPH | cytoplasm | 1.1.1.94 | fig|222.277.peg.4377 | -
ALKP: Alkaline phosphatase | Dihydroxyacetone phosphate + H2O => Phosphate + Dihydroxyacetone | cytoplasm | 3.1.3.2, 3.1.3.1 | fig|222.277.peg.1588 or fig|222.277.peg.5634 | -
DHAPT: Dihydroxyacetone phosphotransferase | Phosphoenolpyruvate + Dihydroxyacetone => Dihydroxyacetone phosphate + Pyruvate | cytoplasm | 2.7.1.121 | fig|222.277.peg.1900 | -
FCLPA: L-fuculose 1-phosphate aldolase | L-Fuculose 1-phosphate <=> Dihydroxyacetone phosphate + L-Lactaldehyde | cytoplasm | 4.1.2.17 | fig|222.277.peg.4430 | -
LCARS: Lacaldehyde reductase (S-propane-1,2-diol forming) | H+ + L-Lactaldehyde + NADH <=> NAD+ + (S)-Propane-1,2-diol | cytoplasm | 1.1.1.77 | fig|222.277.peg.4038 | -
LCADi: Lactaldehyde dehydrogenase | NAD+ + L-Lactaldehyde + H2O => 2 H+ + L-Lactate + NADH | cytoplasm | 1.2.1.22 | fig|222.277.peg.5461 or fig|222.277.peg.3617 or fig|222.277.peg.3617 or fig|222.277.peg.3617 or fig|222.277.peg.2465 or fig|222.277.peg.1914 or fig|222.277.peg.4606 or fig|222.277.peg.4037 | -
LKDRA: 2-keto-3-deoxy-L-rhamnonate aldolase | 2-dehydro-3-deoxy-L-rhamnonate <=> L-Lactaldehyde + Pyruvate | cytoplasm | - | fig|222.277.peg.161 | -
LCARSyi: Lacaldehyde reductase (S-propane-1,2-diol forming) | H+ + L-Lactaldehyde + NADPH => NADP+ + (S)-Propane-1,2-diol | cytoplasm | - | fig|222.277.peg.5239 or fig|222.277.peg.1006 | -
DDPGALA: 2-dehydro-3-deoxy-6-phosphogalactonate aldolase | 2-Dehydro-3-deoxy-D-galactonate 6-phosphate <=> Glyceraldehyde 3-phosphate + Pyruvate | cytoplasm | 4.1.2.21, 4.1.2.55 | fig|222.277.peg.4595 | -
GAPP: Glyceraldehyde-3-phosphate phosphatase | Glyceraldehyde 3-phosphate + H2O => D-Glyceraldehyde + Phosphate | cytoplasm | - | fig|222.277.peg.701 | -
ALCD19: Alcohol dehydrogenase (glycerol) | D-Glyceraldehyde + H+ + NADH <=> NAD+ + Glycerol | cytoplasm | 1.1.1.72, 1.1.1.21 | fig|222.277.peg.5239 | -
GLYK: Glycerol kinase | ATP + Glycerol => H+ + Glycerol 3-phosphate + ADP | cytoplasm | 2.7.1.30 | fig|222.277.peg.3465 or fig|222.277.peg.270 | -
G3PT: Glycerol-3-phosphatase | Glycerol 3-phosphate + H2O => Phosphate + Glycerol | cytoplasm | 3.1.3.2, 3.1.3.21 | fig|222.277.peg.5634 | -
GLYCDx: Glycerol dehydrogenase | NAD+ + Glycerol => H+ + Dihydroxyacetone + NADH | cytoplasm | 1.1.1.6 | fig|222.277.peg.5749 | -
MCITL2: Methylisocitrate lyase | Methylisocitrate <=> Succinate + Pyruvate | cytoplasm | 4.1.3.30 | fig|222.277.peg.2583 or fig|222.277.peg.2583 | -
2DDARAA: 2-dehydro-3-deoxy-D-arabinonate Aldolase | 2-dehydro-3-deoxy-D-arabinonate <=> Pyruvate + Glycolaldehyde | cytoplasm | - | fig|222.277.peg.5562 | -
PPCSCT: Propanoyl-CoA: succinate CoA-transferase | Propanoyl-CoA + Succinate => Propionate (n-C3:0) + Succinyl-CoA | cytoplasm | 2.8.3.1 | fig|222.277.peg.5340 | -
ACCOAL: Acetate-CoA ligase (ADP-forming) | ATP + Propionate (n-C3:0) + CoA => ADP + Phosphate + Propanoyl-CoA | cytoplasm | 6.2.1.13 | fig|222.277.peg.2622 or fig|222.277.peg.2626 | -
PTA2: Phosphate acetyltransferase | Phosphate + Propanoyl-CoA => Propanoyl phosphate + CoA | cytoplasm | 2.3.1.8, 2.3.1.222 | fig|222.277.peg.1399 or fig|222.277.peg.5156 | -
PPAKr: Propionate kinase | Propanoyl phosphate + ADP <=> ATP + Propionate (n-C3:0) | cytoplasm | 2.7.2.15 | fig|222.277.peg.5155 | -
PCNO: Propanoyl-CoA:NADP+ 2-oxidoreductase | Propanoyl-CoA + NADP+ <=> H+ + NADPH + Propenoyl-CoA | cytoplasm | 1.3.1.-, 1.3.1.84 | fig|222.277.peg.5239 | -
MCITS: 2-methylcitrate synthase | Propanoyl-CoA + H2O + Oxaloacetate => H+ + 2-Methylcitrate + CoA | cytoplasm | 2.3.3.5 | fig|222.277.peg.2584 | -
MCITD: 2-methylcitrate dehydratase | 2-Methylcitrate => Cis-2-Methylaconitate + H2O | cytoplasm | 4.2.1.79 | fig|222.277.peg.2585 | -
MICITDr: 2-methylisocitrate dehydratase | Cis-2-Methylaconitate + H2O <=> Methylisocitrate | cytoplasm | 4.2.1.99 | fig|222.277.peg.2585 or fig|222.277.peg.4638 or fig|222.277.peg.4638 | -
MNNH: D-mannonate hydrolyase | D-Mannonate => 2-Dehydro-3-deoxy-D-gluconate + H2O | cytoplasm | 4.2.1.8 | fig|222.277.peg.3491 | -
DDGLK: 2-dehydro-3-deoxygluconokinase | 2-Dehydro-3-deoxy-D-gluconate + ATP => H+ + ADP + 2-Dehydro-3-deoxy-D-gluconate 6-phosphate | cytoplasm | 2.7.1.45, 2.7.1.178 | fig|222.277.peg.3012 | -
ALTRH: Altronate hydrolase | D-Altronate => 2-Dehydro-3-deoxy-D-gluconate + H2O | cytoplasm | 4.2.1.7 | fig|222.277.peg.1219 | -
PMANM: Phosphomannomutase | D-Mannose 1-phosphate <=> D-Mannose 6-phosphate | cytoplasm | 5.4.2.8 | fig|222.277.peg.5689 or fig|222.277.peg.4734 | -
MAN6PI: Mannose-6-phosphate isomerase | D-Mannose 6-phosphate <=> D-Fructose 6-phosphate | cytoplasm | 5.3.1.8 | fig|222.277.peg.1860 or fig|222.277.peg.5684 | -
SBTPD: Sorbitol-6-phosphate dehydrogenase | NAD+ + D-Sorbitol 6-phosphate <=> H+ + D-Fructose 6-phosphate + NADH | cytoplasm | 1.1.1.140 | fig|222.277.peg.5746 | -
F6PP: D-fructose 6-phosphate phosphatase | H2O + D-Fructose 6-phosphate => D-Fructose + Phosphate | cytoplasm | - | fig|222.277.peg.701 | -
XYLI2: Xylose isomerase | D-Glucose <=> D-Fructose | cytoplasm | 5.3.1.5 | - | -
HEX7: Hexokinase (D-fructose:ATP) | D-Fructose + ATP => H+ + ADP + D-Fructose 6-phosphate | cytoplasm | 2.7.1.1, 2.7.1.4 | - | -
ALLULPE: Allulose 6-phosphate epimerase | Allulose 6-phosphate <=> D-Fructose 6-phosphate | cytoplasm | 5.1.3.- | fig|222.277.peg.3610 | -
MN6PP: Mannose 6-phosphate phosphatase | H2O + D-Mannose 6-phosphate => Phosphate + D-Mannose | cytoplasm | - | fig|222.277.peg.701 | -
UDPG4E: UDPglucose 4-epimerase | UDPglucose <=> UDPgalactose | cytoplasm | 5.1.3.2 | fig|222.277.peg.5691 or fig|222.277.peg.4744 or fig|222.277.peg.4607 or fig|222.277.peg.4171 | -
GLTPD: Galactitol-1-phosphate dehydrogenase | NAD+ + Galactitol 1-phosphate <=> H+ + D-Tagatose 6-phosphate + NADH | cytoplasm | 1.1.1.251 | fig|222.277.peg.3496 | -
PGLYCP: Phosphoglycolate phosphatase | 2-Phosphoglycolate + H2O => Glycolate + Phosphate | cytoplasm | 3.1.3.18 | fig|222.277.peg.3611 | -
GLYCTO4: Glycolate oxidase | Glycolate + 2-Demethylmenaquinone 8 => Glyoxylate + 2-Demethylmenaquinol 8 | cytoplasm | - | fig|222.277.peg.2330 and fig|222.277.peg.2332 and fig|222.277.peg.2331 | -
GLYCTO2: Glycolate oxidase | Glycolate + Ubiquinone-8 => Glyoxylate + Ubiquinol-8 | cytoplasm | - | fig|222.277.peg.2330 and fig|222.277.peg.2332 and fig|222.277.peg.2331 | -
DKGLCNR2y: 2,5-diketo-D-gluconate reductase (NADPH) | H+ + 2,5-diketo-D-gluconate + NADPH => NADP+ + 5-Dehydro-D-gluconate | cytoplasm | 1.1.1.215 | fig|222.277.peg.483 | -
IDOND: L-idonate 5-dehydrogenase | H+ + 5-Dehydro-D-gluconate + NADH <=> L-Idonate + NAD+ | cytoplasm | 1.1.1.264, 1.1.1.366 | fig|222.277.peg.3496 | -
IDOND2: L-indonate 5-dehydrogenase (NADP) | H+ + 5-Dehydro-D-gluconate + NADPH => L-Idonate + NADP+ | cytoplasm | 1.1.1.264 | fig|222.277.peg.3496 | -
5DGLCNR: 5-dehydro-D-gluconate reductase | H+ + 5-Dehydro-D-gluconate + NADPH => D-Gluconate + NADP+ | cytoplasm | 1.1.1.69 | fig|222.277.peg.3919 | -
GNK: Gluconokinase | ATP + D-Gluconate => H+ + ADP + 6-Phospho-D-gluconate | cytoplasm | 2.7.1.12 | - | -
GNP: Phosphogluconate phosphatase | 6-Phospho-D-gluconate + H2O => Phosphate + D-Gluconate | cytoplasm | - | fig|222.277.peg.4967 | -
5DKGR: 5-keto-D-gluconate 5-reductase | NAD+ + D-Gluconate <=> H+ + 5-Dehydro-D-gluconate + NADH | cytoplasm | - | fig|222.277.peg.3919 or fig|222.277.peg.2841 | -
ADNUC: Adenosine hydrolase | Adenosine + H2O => D-Ribose + Adenine | cytoplasm | 3.2.2.8, 3.2.2.7, 3.2.2.1 | fig|222.277.peg.4505 | -
PGMT: Phosphoglucomutase | D-Glucose 1-phosphate <=> D-Glucose 6-phosphate | cytoplasm | 5.4.2.2, 5.4.2.8, 5.4.2.5 | fig|222.277.peg.5689 or fig|222.277.peg.4734 | -
FRUK: Fructose-1-phosphate kinase | D-Fructose 1-phosphate + ATP => H+ + ADP + D-Fructose 1,6-bisphosphate | cytoplasm | 2.7.1.56 | - | -
TRE6PP: Trehalose-phosphatase | H2O + Alpha,alpha'-Trehalose 6-phosphate => Phosphate + Trehalose | cytoplasm | 3.1.3.12 | fig|222.277.peg.5155 | -
DKGLCNR1: 2,5-diketo-D-gluconate reductase | H+ + 2,5-diketo-D-gluconate + NADPH => 2-Dehydro-L-gulonate + NADP+ | cytoplasm | - | fig|222.277.peg.4904 or fig|222.277.peg.1844 | -
2DGULRx: 2-dehydro-L-gulonate reductase (NADH) | H+ + 2-Dehydro-L-gulonate + NADH => L-Idonate + NAD+ | cytoplasm | - | fig|222.277.peg.483 | -
2DGULRy: 2-dehydro-L-gulonate reductase (NADPH) | H+ + 2-Dehydro-L-gulonate + NADPH => L-Idonate + NADP+ | cytoplasm | - | fig|222.277.peg.483 | -
2DGULRGx: 2-Dehydro-L-gulonate reductase to gluconate (NADH) | H+ + 2-Dehydro-L-gulonate + NADH => NAD+ + D-Gluconate | cytoplasm | - | fig|222.277.peg.483 | -
2DGULRGy: 2-Dehydro-L-gulonate reductase to gluconate (NADPH) | H+ + 2-Dehydro-L-gulonate + NADPH => D-Gluconate + NADP+ | cytoplasm | - | fig|222.277.peg.483 | -
ARAI: L-arabinose isomerase | L-Arabinose <=> L-Ribulose | cytoplasm | 5.3.1.4, 5.3.1.5 | - | -
RBK_L1: L-ribulokinase (L-ribulose) | ATP + L-Ribulose => H+ + ADP + L-Ribulose 5-phosphate | cytoplasm | 2.7.1.16 | - | -
RBP4E: L-ribulose-phosphate 4-epimerase | L-Ribulose 5-phosphate <=> D-Xylulose 5-phosphate | cytoplasm | 5.1.3.4 | fig|222.277.peg.1689 | -
ASCBPL: L-ascorbate 6-phosphate lactonase | L-ascorbate-6-phosphate + H2O => 3-keto-L-gulonate-6-phosphate + H+ | cytoplasm | 3.1.1.- | - | -
KG6PDC: 3-keto-L-gulonate 6-phosphate decarboxylase | 3-keto-L-gulonate-6-phosphate + H+ => L-Xylulose 5-phosphate + CO2 | cytoplasm | 4.1.1.85 | - | -
X5PL3E: L-xylulose 5-phosphate 3-epimerase | L-Xylulose 5-phosphate => L-Ribulose 5-phosphate | cytoplasm | 5.-.-.-, 5.1.3.22 | - | -
HKNDDH: 2-hydroxy-6-ketonona-2,4-dienedioic acid hydrolase | H2O + 2-Hydroxy-6-oxonona-2,4-diene-1,9-dioate => H+ + Succinate + 2-Oxopent-4-enoate | cytoplasm | 3.7.1.14 | fig|222.277.peg.4482 | -
OP4ENH: 2-oxopent-4-enoate hydratase | H2O + 2-Oxopent-4-enoate => 4-Hydroxy-2-oxopentanoate | cytoplasm | 4.2.1.80 | fig|222.277.peg.1123 or fig|222.277.peg.162 | -
MANPGH: 2-O-alpha-mannosyl-6-phosphate-D-glycerate hydrolase | 2(alpha-D-Mannosyl-6-phosphate)-D-glycerate + H2O => (R)-Glycerate + D-Mannose 6-phosphate | cytoplasm | 3.2.1.170 | fig|222.277.peg.4783 | -
TRSARr: Tartronate semialdehyde reductase | H+ + 2-Hydroxy-3-oxopropanoate + NADH <=> NAD+ + (R)-Glycerate | cytoplasm | 1.1.1.60 | fig|222.277.peg.3185 | -
AMANAPEr: N-acetylmannosamine 6-phosphate epimerase | N-Acetyl-D-mannosamine 6-phosphate <=> N-Acetyl-D-glucosamine 6-phosphate | cytoplasm | 5.1.3.9 | fig|222.277.peg.3555 | -
AGDC: N-acetylglucosamine-6-phosphate deacetylase | N-Acetyl-D-glucosamine 6-phosphate + H2O => Acetate + D-Glucosamine 6-phosphate | cytoplasm | 3.5.1.25 | - | -
G6PDA: Glucosamine-6-phosphate deaminase | H2O + D-Glucosamine 6-phosphate => Ammonium + D-Fructose 6-phosphate | cytoplasm | 3.5.99.6 | - | -
TAUDO: Taurine dioxygenase | 2-Oxoglutarate + O2 + Taurine => H+ + Sulfite + Aminoacetaldehyde + Succinate + CO2 | cytoplasm | 1.14.11.17 | fig|222.277.peg.4000 | -
MLTG1: Maltodextrin glucosidase (maltotriose) | H2O + Maltotriose => Maltose + D-Glucose | cytoplasm | 3.2.1.20 | fig|222.277.peg.3127 | -
GLCATr: D-glucose O-acetyltransferase | Acetyl-CoA + D-Glucose <=> 6-Acetyl-D-glucose + CoA | cytoplasm | 2.3.1.79 | fig|222.277.peg.823 | -
AMALT4: Amylomaltase (maltohexaose) | Maltose + Maltohexaose => D-Glucose + Maltoheptaose | cytoplasm | 2.4.1.25 | fig|222.277.peg.1186 | -
MLTG5: Maltodextrin glucosidase (maltoheptaose) | H2O + Maltoheptaose => D-Glucose + Maltohexaose | cytoplasm | 3.2.1.20 | fig|222.277.peg.3127 | -
MLTG4: Maltodextrin glucosidase (maltohexaose) | Maltohexaose + H2O => D-Glucose + Maltopentaose | cytoplasm | 3.2.1.20 | fig|222.277.peg.3127 | -
MLTG3: Maltodextrin glucosidase (maltopentaose) | Maltopentaose + H2O => D-Glucose + Maltotetraose | cytoplasm | 3.2.1.20, 3.2.1.74 | fig|222.277.peg.3127 | -
AMALT2: Amylomaltase (maltotetraose) | Maltose + Maltotetraose => D-Glucose + Maltopentaose | cytoplasm | 2.4.1.25 | fig|222.277.peg.1186 | -
AMALT3: Amylomaltase (maltopentaose) | Maltose + Maltopentaose => D-Glucose + Maltohexaose | cytoplasm | 2.4.1.25 | fig|222.277.peg.1186 | -
MALTATr: Maltose O-acetyltransferase | Acetyl-CoA + Maltose <=> Acetyl-maltose + CoA | cytoplasm | 2.3.1.79 | fig|222.277.peg.823 | -
AMALT1: Amylomaltase (maltotriose) | Maltose + Maltotriose => D-Glucose + Maltotetraose | cytoplasm | 2.4.1.25 | fig|222.277.peg.1186 | -
ACNML: N-Acetylneuraminate lyase | N-Acetylneuraminate => N-Acetyl-D-mannosamine + Pyruvate | cytoplasm | 4.1.3.3 | fig|222.277.peg.5562 | -
MALDDH: Malate decarboxylating oxidoreductase (decarboxylating) | NAD+ + D-Malate => Pyruvate + NADH + CO2 | cytoplasm | 1.1.1.83 | fig|222.277.peg.2054 | -
UDPGALPpp: UDPgalactose pyrophosphohydrolase | H2O + UDPgalactose => Alpha-D-Galactose 1-phosphate + 2 H+ + UMP | periplasm | 3.6.1.45 | fig|222.277.peg.3695 | -
UACGAMPpp: UDP-N-acetyl-D-glucosamine pyrophosphohydrolase (periplasm) | H2O + UDP-N-acetyl-D-glucosamine => 2 H+ + N-Acetyl-D-glucosamine 1-phosphate + UMP | periplasm | 3.6.1.45 | fig|222.277.peg.3695 | -
UACGALPpp: UDP-N-acetyl-D-galactosamine pyrophosphohydrolase (periplasm) | H2O + UDP-N-acetyl-D-galactosamine => 2 H+ + N-Acetyl-D-galactosamine 1-phosphate + UMP | periplasm | 3.6.1.45 | fig|222.277.peg.3695 | -
UGLCURPpp: UDP-D-glucuronate pyrophosphohydrolase (periplasm) | H2O + UDP-D-glucuronate => 2 H+ + D-Glucuronate 1-phosphate + UMP | periplasm | - | fig|222.277.peg.3695 | -
R1PK: Ribose 1-phosphokinase | Alpha-D-Ribose 1-phosphate + ATP => H+ + D-Ribose 1,5-bisphosphate + ADP | cytoplasm | - | - | -
R15BPK: Ribose-1,5-bisphosphokinase | D-Ribose 1,5-bisphosphate + ATP => ADP + 5-Phospho-alpha-D-ribose 1-diphosphate | cytoplasm | 2.7.4.23 | fig|222.277.peg.5184 | -
3KGK: 3-keto-L-gulonate kinase | ATP + 3-Dehydro-L-gulonate => 3-keto-L-gulonate-6-phosphate + H+ + ADP | cytoplasm | 2.7.1.53 | fig|222.277.peg.3465 | -
ALLK: Allose kinase | D-Allose + ATP => H+ + ADP + D-Allose 6-phosphate | cytoplasm | 2.7.1.55 | fig|222.277.peg.3111 | -
ALLPI: Allose 6-phosphate isomerase | D-Allose 6-phosphate <=> Allulose 6-phosphate | cytoplasm | 5.3.1.6 | fig|222.277.peg.2154 | -
GALCTD: Galactarate dehydratase | D-Galactarate => 5-Dehydro-4-deoxy-D-glucarate + H2O | cytoplasm | 4.2.1.42 | fig|222.277.peg.1219 | -
GLCRAL: 5-dehydro-4-deoxyglucarate aldolase | 5-Dehydro-4-deoxy-D-glucarate => 2-Hydroxy-3-oxopropanoate + Pyruvate | cytoplasm | 4.1.2.20 | fig|222.277.peg.180 | -
HPYRI: Hydroxypyruvate isomerase | Hydroxypyruvate <=> 2-Hydroxy-3-oxopropanoate | cytoplasm | 5.3.1.22 | fig|222.277.peg.4440 or fig|222.277.peg.4440 | -
MMCD: Methylmalonyl-CoA decarboxylase | H+ + (S)-Methylmalonyl-CoA => Propanoyl-CoA + CO2 | cytoplasm | 4.1.1.9, 4.1.1.41 | fig|222.277.peg.5397 | -
DKGLCNR2x: 2,5-diketo-D-gluconate reductase (NADH) | H+ + 2,5-diketo-D-gluconate + NADH => NAD+ + 5-Dehydro-D-gluconate | cytoplasm | - | fig|222.277.peg.483 | -
G2PPpp: Glycerol 2-phosphate phosphatase (periplasmic) | H2O + Glycerol 2-phosphate => Glycerol + Phosphate | periplasm | 3.1.3.19 | fig|222.277.peg.2415 | -
UDPGPpp: UDPglucose pyrophosphohydrolase | H2O + UDPglucose => 2 H+ + D-Glucose 1-phosphate + UMP | periplasm | 3.6.1.8, 3.6.1.45, 3.6.1.9 | fig|222.277.peg.1482 | -
ALDD3y: Aldehyde dehydrogenase (propanal, NADP) | NADP+ + H2O + Propanal => 2 H+ + Propionate (n-C3:0) + NADPH | cytoplasm | - | fig|222.277.peg.5806 or fig|222.277.peg.4803 or fig|222.277.peg.3617 or fig|222.277.peg.3617 or fig|222.277.peg.3617 or fig|222.277.peg.2465 or fig|222.277.peg.1914 or fig|222.277.peg.1628 or fig|222.277.peg.4606 or fig|222.277.peg.4037 | -
GALCTND: Galactonate dehydratase | D-Galactonate => H2O + 2-Dehydro-3-deoxy-D-galactonate | cytoplasm | 4.2.1.140, 4.2.1.6 | fig|222.277.peg.4594 | -
DDGALK: 2-dehydro-3-deoxygalactonokinase | ATP + 2-Dehydro-3-deoxy-D-galactonate => H+ + ADP + 2-Dehydro-3-deoxy-D-galactonate 6-phosphate | cytoplasm | 2.7.1.58, 2.7.1.178 | fig|222.277.peg.4596 | -
2DOXG6PP: 2 deoxyglucose 6 phosphatase | 2 Deoxy D glucose 6 phosphate + H2O => Phosphate + 2 Deoxy D glucose | cytoplasm | 3.1.3.68 | fig|222.277.peg.701 | -
OBTFL: 2-Oxobutanoate formate lyase | 2-Oxobutanoate + CoA => Propanoyl-CoA + Formate | cytoplasm | 2.3.1.54 | - | -
FORCT: Formyl-CoA Transferase | Oxalate + Formyl-CoA(4-) <=> Oxalyl-CoA + Formate | cytoplasm | 2.8.3.16 | fig|222.277.peg.3552 | -
OXCDC: Oxalyl-CoA decarboxylase | H+ + Oxalyl-CoA => Formyl-CoA(4-) + CO2 | cytoplasm | 4.1.1.8 | fig|222.277.peg.3143 | -
BGLA1: 6-phospho-beta-glucosidase | 6-Phospho-beta-D-glucosyl-(1,4)-D-glucose + H2O => D-Glucose + D-Glucose 6-phosphate | cytoplasm | - | - | -
DTARTD: D(-)-tartrate dehydratase | D-tartrate => H2O + Oxaloacetate | cytoplasm | 4.2.1.81 | fig|222.277.peg.3078 | -
GALCTLO: L-galactonate oxidoreductase | NAD+ + L-Galactonate => H+ + D-Tagaturonate + NADH | cytoplasm | 1.1.1. | fig|222.277.peg.5239 or fig|222.277.peg.3496 or fig|222.277.peg.1006 | -
XYLK2: L-xylulokinase | ATP + L-Xylulose => H+ + L-Xylulose 5-phosphate + ADP | cytoplasm | 2.7.1.53 | fig|222.277.peg.3465 | -
CDGUNPD: 3,5-cyclic-nucleotide phosphodiesterase | Cyclic diguanosine monophosphate + H2O => H+ + 5-Phosphoguanylyl(3->5)guanosine | cytoplasm | - | fig|222.277.peg.4674 or fig|222.277.peg.1710 or fig|222.277.peg.4955 or fig|222.277.peg.3418 | -
ALDD19xr: Aldehyde dehydrogenase (phenylacetaldehyde, NAD) | NAD+ + Phenylacetaldehyde + H2O <=> 2 H+ + Phenylacetic acid + NADH | cytoplasm | 1.2.1.5, 1.2.1.39 | fig|222.277.peg.2045 | -
PACCOAL: Phenylacetate-CoA ligase | Phenylacetic acid + ATP + CoA => Phenylacetyl-CoA + Diphosphate + AMP | cytoplasm | 6.2.1.30 | fig|222.277.peg.2462 | -
PACOAT: Phenylacetyl-CoA thioesterase | Phenylacetyl-CoA + H2O => H+ + Phenylacetic acid + CoA | cytoplasm | - | fig|222.277.peg.2463 | -
PACCOAE: Ring 1,2-phenylacetyl-CoA epoxidase (NADPH) | H+ + Phenylacetyl-CoA + O2 + NADPH => NADP+ + H2O + Ring 1,2-epoxyphenylacetyl-CoA | cytoplasm | - | fig|222.277.peg.2470 | -
REPHACCOAI: Ring 1,2-epoxyphenylacetyl-CoA isomerase (oxepin-CoA forming) | Ring 1,2-epoxyphenylacetyl-CoA <=> 2-oxepin-2(3H)-ylideneacetyl-CoA | cytoplasm | - | fig|222.277.peg.2464 | -
OXCOAHDH: Oxepin-CoA hydrolase/ 3-oxo-5,6-dehydrosuberyl-CoA semialdehyde dehydrogenase (NADP+) | NADP+ + 2 H2O + 2-oxepin-2(3H)-ylideneacetyl-CoA => 2 H+ + 3-oxo-5,6-dehydrosuberyl-CoA + NADPH | cytoplasm | - | fig|222.277.peg.5695 | -
OXDHCOAT: 3-oxo-5,6-dehydrosuberyl-CoA thiolase | 3-oxo-5,6-dehydrosuberyl-CoA + CoA => Acetyl-CoA + 2,3-dehydroadipyl-CoA | cytoplasm | 2.3.1.223 | fig|222.277.peg.2464 and fig|222.277.peg.199 | -
DHACOAH: 2,3-dehydroadipyl-CoA hydratase | H2O + 2,3-dehydroadipyl-CoA <=> (3S)-3-Hydroxyadipyl-CoA | cytoplasm | 4.2.1.17 | fig|222.277.peg.3557 or fig|222.277.peg.3556 or fig|222.277.peg.3415 or fig|222.277.peg.3079 or fig|222.277.peg.3059 or fig|222.277.peg.1702 or fig|222.277.peg.634 or fig|222.277.peg.439 or fig|222.277.peg.319 or fig|222.277.peg.5666 or fig|222.277.peg.5649 or fig|222.277.peg.5242 | -
HADPCOADH3: 3-hydroxyadipyl-CoA dehydrogenase (NAD+) | NAD+ + (3S)-3-Hydroxyadipyl-CoA <=> H+ + 3-Oxoadipyl-CoA + NADH | cytoplasm | 1.1.1.35, 1.1.1.157 | fig|222.277.peg.5747 or fig|222.277.peg.4490 or fig|222.277.peg.3551 or fig|222.277.peg.1715 or fig|222.277.peg.5664 or fig|222.277.peg.5349 | -
ACACCT: Acetyl-CoA:acetoacetyl-CoA transferase | Acetyl-CoA + Acetoacetate => Acetate + Acetoacetyl-CoA | cytoplasm | 2.8.3.9, 2.8.3.8 | fig|222.277.peg.2614 and fig|222.277.peg.2613 | -
BUTCT: Acetyl-CoA:butyrate-CoA transferase | Acetyl-CoA + Butyrate (n-C4:0) => Acetate + Butanoyl-CoA | cytoplasm | 2.8.3.8 | fig|222.277.peg.2614 and fig|222.277.peg.2613 | -
HXCT: Acetyl-CoA:hexanoate-CoA transferase | Acetyl-CoA + Hexanoate (n-C6:0) => Acetate + Hexanoyl-CoA (n-C6:0CoA) | cytoplasm | 2.8.3.8 | fig|222.277.peg.2614 and fig|222.277.peg.2613 | -
DXYLTD: D-xylonate dehydratase | D-Xylonate <=> H2O + 2-dehydro-3-deoxy-D-arabinonate | cytoplasm | - | fig|222.277.peg.3177 | -
METGLCUR: 1-O-Methyl-Beta-D-glucuronidase | 1-O-methyl-Beta-D-glucuronate + H2O => D-Glucuronate + Methanol | cytoplasm | - | - | -
GUI1: Glucuronate isomerase (D-glucuronate) | D-Glucuronate <=> D-Fructuronate | cytoplasm | 5.3.1.12 | - | -
MANAO: Mannonate oxidoreductase | NAD+ + D-Mannonate <=> H+ + D-Fructuronate + NADH | cytoplasm | 1.1.1.57 | fig|222.277.peg.3490 or fig|222.277.peg.4793 | -
INOSTO: Myo-Inositol:oxygen oxidoreductase | O2 + Myo-Inositol <=> H+ + D-Glucuronate + H2O | cytoplasm | 1.13.99.1 | - | -
G2PP: Glycerol-2-phosphate phosphatase | Glycerol 2-phosphate + H2O => Phosphate + Glycerol | cytoplasm | 3.1.3.19 | fig|222.277.peg.5608 | -
CHOLID: 7-?-hydroxysteroid dehydrogenase | NAD+ + Cholate c => H+ + 3?,12?-dihydroxy-7-oxo-5?-cholan-24-oate + NADH | cytoplasm | - | fig|222.277.peg.4506 | -
PHDA: Phenylhydantoinase | Phenylhydantoin + H2O => Phenylureidoacetic acid | cytoplasm | - | fig|222.277.peg.4647 | -
HPACOAT: Hydroxyphenylacetyl-CoA thioesterase | 3,4-dihydroxyphenylacetyl-CoA + H2O => H+ + 3-4-Dihydroxyphenylacetate + CoA | cytoplasm | - | fig|222.277.peg.2463 | -
DC6PDA: Chito-oligosaccharide mono-deacetylase | Diacetylchitobiose-6-phosphate + H2O => Acetate + N-monoacetylchitobiose 6'-phosphate | cytoplasm | - | fig|222.277.peg.2567 or fig|222.277.peg.4224 | -
CURR: NADPH-dependent curcumin reductase | H+ + Curcumin + NADPH => NADP+ + Dihydrocurcumin | cytoplasm | - | fig|222.277.peg.810 | -
DHCURR: NADPH-dependent dihydrocurcumin reductase | H+ + NADPH + Dihydrocurcumin => NADP+ + Tetrahydrocurcumin | cytoplasm | - | fig|222.277.peg.810 | -
E4PP: Erythrose-4-phosphate phosphatase | D-Erythrose 4-phosphate + H2O => Phosphate + D-erythrose | cytoplasm | - | fig|222.277.peg.701 | -
RU5PP: Ribulose-5-Phosphate Phosphatase | D-Ribulose 5-phosphate + H2O => D-Ribulose + Phosphate | cytoplasm | - | fig|222.277.peg.701 | -
3SLAR: 3-sulfolactaldehyde reductase | Sulpholactaldehyde + H+ + NADH => NAD+ + 2,3-Dihydroxypropane-1-sulfonate | cytoplasm | - | fig|222.277.peg.1442 | -
RHMND: L-rhamnonate dehydratase | L-rhamnonate <=> 2-dehydro-3-deoxy-L-rhamnonate + H2O | cytoplasm | - | fig|222.277.peg.5457 | -
F1PP: D-fructose 1-phosphate phosphatase | D-Fructose 1-phosphate + H2O => D-Fructose + Phosphate | cytoplasm | - | fig|222.277.peg.701 | -
3HPADHi: 3-Hydroxypropanal Dehydrogenase | NAD+ + 3-Hydroxypropanal + H2O => 2 H+ + NADH + 3-Hydroxypropanoate | cytoplasm | - | fig|222.277.peg.1914 | -
MBCOAi: 3-Methylbutanoyl-CoA:(acceptor) 2,3-oxidoreductase | FAD + Isovaleryl-CoA => FADH2 + 3-Methylbut-2-enoyl-CoA | cytoplasm | 1.3.8.4, 1.3.8.7, 1.3.99.10 | fig|222.277.peg.3869 | -
HKNTDH: 2-hydroxy-6-ketononotrienedioate hydrolase | H2O + 2-hydroxy-6-ketononatrienedioate => H+ + Fumarate + 2-Oxopent-4-enoate | cytoplasm | 3.7.1.14 | - | -
2HESR: 2-hydroxyethyldisulfide reductase | 2 Reduced glutathione + 2-hydroxyethyldisulfide => 2 Mercaptoethanol + Oxidized glutathione | cytoplasm | - | fig|222.277.peg.1422 | -
ARMEPNS: ?-D-ribose 1-methylphosphonate 5-triphosphate synthase | Methylphosphonic acid + ATP => ?-D-ribose-1-methylphosphonate-5-triphosphate + Adenine | cytoplasm | - | fig|222.277.peg.5191 | -
RPNTPH: RPnTP hydrolase | ?-D-ribose-1-methylphosphonate-5-triphosphate + H2O => H+ + ?-D-ribose-1-methylphosphonate 5-phosphate + Diphosphate | cytoplasm | - | fig|222.277.peg.5195 | -
CPL: Carbon-phosphorous lyase | ?-D-ribose-1-methylphosphonate 5-phosphate => 5-phospho-?-D-ribose 1,2-cyclic phosphate + Methane | cytoplasm | - | fig|222.277.peg.5192 | -
HPYRP: 3-phosphohydroxypyruvate phosphatase | H2O + 3-Phosphohydroxypyruvate => Phosphate + Hydroxypyruvate | cytoplasm | - | fig|222.277.peg.2476 | -
HPYRRy: Hydroxypyruvate reductase (NADPH) | H+ + Hydroxypyruvate + NADPH => NADP+ + (R)-Glycerate | cytoplasm | 1.1.1.79, 1.1.1.81 | fig|222.277.peg.3962 or fig|222.277.peg.3605 or fig|222.277.peg.3539 or fig|222.277.peg.3523 or fig|222.277.peg.3188 or fig|222.277.peg.1751 or fig|222.277.peg.1744 or fig|222.277.peg.1743 or fig|222.277.peg.1056 or fig|222.277.peg.483 or fig|222.277.peg.172 or fig|222.277.peg.118 | -
HPYRRx: Hydroxypyruvate reductase (NADH) | H+ + Hydroxypyruvate + NADH => NAD+ + (R)-Glycerate | cytoplasm | 1.1.1.26, 1.1.1.29, 1.1.1.81 | fig|222.277.peg.3962 or fig|222.277.peg.3605 or fig|222.277.peg.3539 or fig|222.277.peg.3523 or fig|222.277.peg.3188 or fig|222.277.peg.1751 or fig|222.277.peg.1744 or fig|222.277.peg.1743 or fig|222.277.peg.1056 or fig|222.277.peg.483 or fig|222.277.peg.172 or fig|222.277.peg.118 | -
2HPTCOAT: 2-hydroxycyclohepta-1,4,6-triene-1-carboxyl-CoA thioesterase | 2-hydroxycyclohepta-1,4,6-triene-1-carboxyl-CoA + H2O => 2-hydroxycyclohepta-1,4,6-triene-1-carboxylate + CoA | cytoplasm | - | fig|222.277.peg.2594 | -
3HCINNMH: 3-hydroxycinnamate hydroxylase | H+ + O2 + 3-hydroxycinnamic acid + NADH => 2,3-dihydroxicinnamic acid + NAD+ + H2O | cytoplasm | 1.14.13.127 | fig|222.277.peg.3098 | -
3HPPPNH: 3-(3-hydroxy-phenyl)propionate hydroxylase | H+ + O2 + 3-(3-hydroxy-phenyl)propionate + NADH => 3-(2,3-Dihydroxyphenyl)propanoate + NAD+ + H2O | cytoplasm | 1.14.13.127 | fig|222.277.peg.3098 | -
CINNDO: Cinnamate dioxygenase | H+ + O2 + Trans-Cinnamate + NADH => NAD+ + Cis-3-(3-carboxyethenyl)-3,5-cyclohexadiene-1,2-diol | cytoplasm | 1.14.12.19 | fig|222.277.peg.3021 and fig|222.277.peg.3407 and fig|222.277.peg.1121 | -
DHCIND: 2,3-dihydroxycinnamate dehydrogenase | NAD+ + Cis-3-(3-carboxyethenyl)-3,5-cyclohexadiene-1,2-diol => H+ + 2,3-dihydroxicinnamic acid + NADH | cytoplasm | 1.3.1.87 | fig|222.277.peg.4506 | -
PPPNDO: Phenylpropanoate Dioxygenase | H+ + O2 + Phenylpropanoate + NADH => NAD+ + Cis-3-(3-carboxyethyl)-3,5-cyclohexadiene-1,2-diol | cytoplasm | 1.14.12.19 | fig|222.277.peg.3021 and fig|222.277.peg.3407 and fig|222.277.peg.1121 | -
DHPPD: 2,3-dihydroxyphenylpropionate dehydrogenase | NAD+ + Cis-3-(3-carboxyethyl)-3,5-cyclohexadiene-1,2-diol => H+ + 3-(2,3-Dihydroxyphenyl)propanoate + NADH | cytoplasm | 1.3.1.87 | fig|222.277.peg.4506 | -
XYLK: Xylulokinase | D-Xylulose + ATP => H+ + D-Xylulose 5-phosphate + ADP | cytoplasm | 2.7.1.17 | fig|222.277.peg.4575 | -
PPDOy: Propane-1,2-diol:NADP+ 1-oxidoreductase | H+ + NADPH + D-Lactaldehyde => (R)-Propane-1,2-diol + NADP+ | cytoplasm | 1.1.1 | fig|222.277.peg.5806 | -
GGGABAH: Gamma-glutamyl-gamma-aminobutyric acid hydrolase | Gamma-glutamyl-gamma aminobutyric acid + H2O => L-Glutamate + 4-Aminobutanoate | cytoplasm | 3.5.1.94 | - | -
GGPTRCS: Gamma glutamyl putrescine synthase | ATP + L-Glutamate + Putrescine => H+ + ADP + Phosphate + Gamma-glutamyl-putrescine | cytoplasm | 6.3.1.11 | fig|222.277.peg.4036 | -
GGPTRCO: Gamma glutamyl putrescine oxidase | O2 + Gamma-glutamyl-putrescine + H2O => Ammonium + Hydrogen peroxide + Gamma-glutamyl-gamma-butyraldehyde | cytoplasm | - | fig|222.277.peg.5466 | -
GGGABADr: Gamma-glutamyl-gamma aminobutyric acid dehydrogenase | NADP+ + H2O + Gamma-glutamyl-gamma-butyraldehyde <=> Gamma-glutamyl-gamma aminobutyric acid + 2 H+ + NADPH | cytoplasm | 1.2.1.- | fig|222.277.peg.5461 or fig|222.277.peg.3617 or fig|222.277.peg.3617 or fig|222.277.peg.3617 or fig|222.277.peg.2465 or fig|222.277.peg.1914 or fig|222.277.peg.4606 or fig|222.277.peg.4037 | -

Genes: fig|222.277.peg.1860, fig|222.277.peg.5684, fig|222.277.peg.3054, fig|222.277.peg.3465, fig|222.277.peg.270, fig|222.277.peg.5689, fig|222.277.peg.4734, fig|222.277.peg.4331, fig|222.277.peg.5806, fig|222.277.peg.3573, fig|222.277.peg.4803, fig|222.277.peg.1047, fig|222.277.peg.4038, fig|222.277.peg.1689, fig|222.277.peg.180, fig|222.277.peg.3491, fig|222.277.peg.1219, fig|222.277.peg.3012, fig|222.277.peg.5691, fig|222.277.peg.4744, fig|222.277.peg.4607, fig|222.277.peg.4171, fig|222.277.peg.5634, fig|222.277.peg.4506, fig|222.277.peg.5239, fig|222.277.peg.5839, fig|222.277.peg.5746, fig|222.277.peg.3496, fig|222.277.peg.2614, fig|222.277.peg.2613, fig|222.277.peg.5201, fig|222.277.peg.3611, fig|222.277.peg.483, fig|222.277.peg.1900, fig|222.277.peg.4595, fig|222.277.peg.4505, fig|222.277.peg.3962, fig|222.277.peg.3605, fig|222.277.peg.3539, fig|222.277.peg.3523, fig|222.277.peg.3188, fig|222.277.peg.1751, fig|222.277.peg.1744, fig|222.277.peg.1743, fig|222.277.peg.1056, fig|222.277.peg.172, fig|222.277.peg.118, fig|222.277.peg.5155, fig|222.277.peg.3127, fig|222.277.peg.4904, fig|222.277.peg.1844, fig|222.277.peg.4377, fig|222.277.peg.2622, fig|222.277.peg.2626, fig|222.277.peg.1123, fig|222.277.peg.162, fig|222.277.peg.5340, fig|222.277.peg.5749, fig|222.277.peg.2583, fig|222.277.peg.4482, fig|222.277.peg.1399, fig|222.277.peg.5156, fig|222.277.peg.4783, fig|222.277.peg.3555, fig|222.277.peg.4000, fig|222.277.peg.5562, fig|222.277.peg.5461, fig|222.277.peg.3617, fig|222.277.peg.2465, fig|222.277.peg.1914, fig|222.277.peg.4606, fig|222.277.peg.4037, fig|222.277.peg.4596, fig|222.277.peg.2462, fig|222.277.peg.2054, fig|222.277.peg.3185, fig|222.277.peg.1588, fig|222.277.peg.3695, fig|222.277.peg.701, fig|222.277.peg.2154, fig|222.277.peg.3111, fig|222.277.peg.3610, fig|222.277.peg.5397, fig|222.277.peg.2585, fig|222.277.peg.2415, fig|222.277.peg.1482, fig|222.277.peg.1628, fig|222.277.peg.4594, fig|222.277.peg.5466, fig|222.277.peg.4638, fig|222.277.peg.3078, fig|222.277.peg.3143, fig|222.277.peg.1006, fig|222.277.peg.4674, fig|222.277.peg.1710, fig|222.277.peg.4955, fig|222.277.peg.3418, fig|222.277.peg.2464, fig|222.277.peg.5695, fig|222.277.peg.3557, fig|222.277.peg.3556, fig|222.277.peg.3415, fig|222.277.peg.3079, fig|222.277.peg.3059, fig|222.277.peg.1702, fig|222.277.peg.634, fig|222.277.peg.439, fig|222.277.peg.319, fig|222.277.peg.5666, fig|222.277.peg.5649, fig|222.277.peg.5242, fig|222.277.peg.2045, fig|222.277.peg.3177, fig|222.277.peg.4967, fig|222.277.peg.5608, fig|222.277.peg.4647, fig|222.277.peg.2463, fig|222.277.peg.2567, fig|222.277.peg.4224, fig|222.277.peg.3919, fig|222.277.peg.810, fig|222.277.peg.161, fig|222.277.peg.2841, fig|222.277.peg.1442, fig|222.277.peg.5192, fig|222.277.peg.5457, fig|222.277.peg.5195, fig|222.277.peg.2470, fig|222.277.peg.199, fig|222.277.peg.5747, fig|222.277.peg.4490, fig|222.277.peg.3551, fig|222.277.peg.1715, fig|222.277.peg.5664, fig|222.277.peg.5349, fig|222.277.peg.3869, fig|222.277.peg.3552, fig|222.277.peg.2584, fig|222.277.peg.1422, fig|222.277.peg.2330, fig|222.277.peg.2332, fig|222.277.peg.2331, fig|222.277.peg.5191, fig|222.277.peg.2476, fig|222.277.peg.2594, fig|222.277.peg.4036, fig|222.277.peg.4440, fig|222.277.peg.1186, fig|222.277.peg.823, fig|222.277.peg.3098, fig|222.277.peg.4430, fig|222.277.peg.3490, fig|222.277.peg.4793, fig|222.277.peg.3021, fig|222.277.peg.3407, fig|222.277.peg.1121, fig|222.277.peg.4575, fig|222.277.peg.5184